Cardiolipin Biosynthesis CL(18:2(9Z,12Z)/22:5(4Z,7Z,10Z,13Z,16Z)/20:5(5Z,8Z,11Z,14Z,17Z)/22:5(7Z,10Z,13Z,16Z,19Z)) (SMP0296737)

Organism: Mus musculus
Category: Metabolite Pathway / Metabolic

Description:
Cardiolipin (CL) is an important component of the inner mitochondrial membrane where it constitutes about 20% of the total lipid composition. It is essential for the optimal function of numerous enzymes that are involved in mitochondrial energy metabolism (Wikipedia). Cardiolipin biosynthesis occurs mainly in the mitochondria, but there also exists an alternative synthesis route for CDP-diacylglycerol that takes place in the endoplasmic reticulum. This second route may supplement this pathway. All membrane-localized enzymes are coloured dark green in the image. First, dihydroxyacetone phosphate (or glycerone phosphate) from glycolysis is used by the cytosolic enzyme glycerol-3-phosphate dehydrogenase [NAD(+)] to synthesize sn-glycerol 3-phosphate. Second, the mitochondrial outer membrane enzyme glycerol-3-phosphate acyltransferase esterifies an acyl-group to the sn-1 position of sn-glycerol 3-phosphate to form 1-acyl-sn-glycerol 3-phosphate (lysophosphatidic acid or LPA). Third, the enzyme 1-acyl-sn-glycerol-3-phosphate acyltransferase converts LPA into phosphatidic acid (PA or 1,2-diacyl-sn-glycerol 3-phosphate) by esterifying an acyl-group to the sn-2 position of the glycerol backbone. PA is then transferred to the inner mitochondrial membrane to continue cardiolipin synthesis. Fourth, magnesium-dependent phosphatidate cytidylyltransferase catalyzes the conversion of PA into CDP-diacylglycerol. Fifth, CDP-diacylglycerol--glycerol-3-phosphate 3-phosphatidyltransferase synthesizes phosphatidylglycerophosphate (PGP). Sixth, phosphatidylglycerophosphatase and protein-tyrosine phosphatase dephosphorylates PGP to form phosphatidylglycerol (PG). Last, cardiolipin synthase catalyzes the synthesis of cardiolipin by transferring a phosphatidyl group from a second CDP-diacylglycerol to PG. It requires a divalent metal cation cofactor.

Proteins:
Glycerol-3-phosphate dehydrogenase [NAD(+)], cytoplasmic (Gpd1, P13707); Glycerol-3-phosphate dehydrogenase [NAD(+)], cytoplasmic (Gpd1, Q5DTS5); 1-Acyl-sn-glycerol-3-phosphate acyltransferase epsilon (Agpat5, Q9D1E8); 1-acyl-sn-glycerol-3-phosphate acyltransferase epsilon (Agpat5, Q8CGN6); Phosphatidate cytidylyltransferase 2 (Cds2, Q99L43); Phosphatidate cytidylyltransferase 2 (Cds2, Q6NSU1); CDP-diacylglycerol--glycerol-3-phosphate 3-phosphatidyltransferase, mitochondrial (Pgs1, Q8BHF7); CDP-diacylglycerol--glycerol-3-phosphate 3-phosphatidyltransferase, mitochondrial (Pgs1, Q8R4R7); Phosphatidylglycerophosphatase and protein-tyrosine phosphatase 1 (Ptpmt1, Q66GT5); Phosphatidylglycerophosphatase and protein-tyrosine phosphatase 1 (Ptpmt1, Q9D622); Glycerol-3-phosphate acyltransferase; Cardiolipin synthase

Genes in the diagram:
Gpam, Crls1

Metabolites:
CDP-DG(18:2(9Z,12Z)/22:5(4Z,7Z,10Z,13Z,16Z)); Coenzyme A; Cytidine monophosphate; Cytidine triphosphate; Dihydroxyacetone phosphate; Glycerol 3-phosphate; Hydrogen Ion; Linoleoyl-CoA; LysoPA(18:2(9Z,12Z)/0:0); NAD; NADH; Osbondoyl-CoA; PA(18:2(9Z,12Z)/22:5(4Z,7Z,10Z,13Z,16Z)); PG(16:0/16:0); PGP(18:2(9Z,12Z)/22:5(4Z,7Z,10Z,13Z,16Z)); Phosphate; Pyrophosphate; Water

Reactions among these elements:
1. Dihydroxyacetone phosphate + NADH => Glycerol 3-phosphate + NAD; catalysed by Glycerol-3-phosphate dehydrogenase [NAD(+)], cytoplasmic (Gpd1)
2. Linoleoyl-CoA + Glycerol 3-phosphate => Coenzyme A + LysoPA(18:2(9Z,12Z)/0:0); catalysed by Glycerol-3-phosphate acyltransferase (Gpam), glycerol-3-phosphate acyltransferase
3. LysoPA(18:2(9Z,12Z)/0:0) + Osbondoyl-CoA => PA(18:2(9Z,12Z)/22:5(4Z,7Z,10Z,13Z,16Z)) + Coenzyme A; catalysed by 1-Acyl-sn-glycerol-3-phosphate acyltransferase epsilon (Agpat5)
4. Cytidine triphosphate + PA(18:2(9Z,12Z)/22:5(4Z,7Z,10Z,13Z,16Z)) => Pyrophosphate + CDP-DG(18:2(9Z,12Z)/22:5(4Z,7Z,10Z,13Z,16Z)); catalysed by Phosphatidate cytidylyltransferase 2 (Cds2)
5. CDP-DG(18:2(9Z,12Z)/22:5(4Z,7Z,10Z,13Z,16Z)) + Glycerol 3-phosphate => PGP(18:2(9Z,12Z)/22:5(4Z,7Z,10Z,13Z,16Z)) + Cytidine monophosphate; catalysed by CDP-diacylglycerol--glycerol-3-phosphate 3-phosphatidyltransferase, mitochondrial (Pgs1)

References:
PMID 3027100, PMID 3755721, PMID 3015943, PMID 1721057, PMID 16682971, PMID 16141072